One subsystem of Path2Models BMID000000140219, a genome-scale metabolic model of Klebsiella pneumoniae subsp. pneumoniae NTUH-K2044: 12 reactions and 12 genes.
The model assigns no subsystems; reactions are grouped by the KEGG pathway of their KEGG reaction, so a group may be only a fragment of its pathway. Arrows are two-way because the pipeline did not curate directions.

1. ATP:FMN adenylyltransferase, EC 2.7.7.2
   H(+) + ATP + flavin mononucleotide <-> diphosphate(3-) + FAD  (intracellular)
   Genes: KP1_0841

2. GTP 7,8-8,9-dihydrolase (diphosphate-forming), EC 3.5.4.25
   3 H2O + GTP <-> 2 H(+) + diphosphate(3-) + formate + 2,5-diamino-4-hydroxy-6-(5-phosphonatoribosylamino)pyrimidine(3-)  (intracellular)
   Genes: KP1_2316

3. 2,5-Diamino-6-hydroxy-4-(5-phosphoribosylamino)-pyrimidine 2-aminohydrolase, EC 3.5.4.26
   H(+) + H2O + 2,5-diamino-4-hydroxy-6-(5-phosphonatoribosylamino)pyrimidine(3-) <-> NH4(+) + 5-amino-6-(5-phospho-D-ribosylamino)uracil  (intracellular)
   Genes: KP1_1232

4. 5-amino-6-(5-phosphoribitylamino)uracil:NADP+ 1'-oxidoreductase, EC 1.1.1.193
   H(+) + 5-amino-6-(5-phospho-D-ribosylamino)uracil + NADPH <-> 5-amino-6-(5-phospho-D-ribitylamino)uracil + NADP(+)  (intracellular)
   Genes: KP1_1232

5. FMNH2:NADP+ oxidoreductase, EC 1.5.1.-, 1.5.1.29, 1.5.1.38, 1.5.1.39
   2 H(+) + flavin mononucleotide + NADPH <-> FMNH2 + NADP(+)  (intracellular)
   Genes: KP1_1944 or KP1_4217 or KP1_0201

6. FMNH2:NAD+ oxidoreductase, EC 1.5.1.-, 1.5.1.29, 1.5.1.39, 1.5.1.41, 1.5.1.42
   2 H(+) + NADH(2-) + flavin mononucleotide <-> FMNH2 + NAD(+)  (intracellular)
   Genes: KP1_0201 or KP1_1944 or KP1_4217

7. D-ribulose 5-phosphate formate-lyase (L-3,4-dihydroxybutan-2-one 4-phosphate-forming), EC 4.1.99.12
   H(+) + 1-deoxy-L-glycero-tetrulose 4-phosphate + formate <-> D-ribulose 5-phosphate(2-)  (intracellular)
   Genes: KP1_4736

8. riboflavin-5-phosphate phosphohydrolase (acid optimum), EC 3.1.3.-, 3.1.3.2
   H2O + flavin mononucleotide <-> riboflavin + phosphate  (intracellular)
   Genes: KP1_0297 or KP1_1578 or KP1_2232

9. ATP:riboflavin 5'-phosphotransferase, EC 2.7.1.26
   H(+) + flavin mononucleotide + ADP <-> riboflavin + ATP  (intracellular)
   Genes: KP1_0841

10. 6,7-Dimethyl-8-(1-D-ribityl)lumazine:6,7-dimethyl-8-(1-D-ribityl)lumazine 2,3-butanediyltransferase, EC 2.5.1.9
   H(+) + riboflavin + 5-amino-6-(D-ribitylamino)uracil <-> H(+) + 2 6,7-dimethyl-8-(1-D-ribityl)lumazine  (intracellular)
   Genes: KP1_3075

11. 5-amino-6-(D-ribitylamino)uracil butanedionetransferase, EC 2.5.1.78, 2.5.1.9
   H(+) + 6,7-dimethyl-8-(1-D-ribityl)lumazine + 2 H2O + phosphate <-> H(+) + 1-deoxy-L-glycero-tetrulose 4-phosphate + 5-amino-6-(D-ribitylamino)uracil  (intracellular)
   Genes: KP1_1233

12. CTP:riboflavin 5'-phosphotransferase, EC 2.7.1.161
   H(+) + CDP + flavin mononucleotide <-> riboflavin + CTP(3-)  (intracellular)
   Genes: KP1_0841

Genes: KP1_4736, KP1_0841, KP1_0297, KP1_1578, KP1_2232, KP1_2316, KP1_1232, KP1_1233, KP1_3075, KP1_1944, KP1_4217, KP1_0201

Subsystem: Riboflavin metabolism